# Biosynthesis of secondary metabolites - Corynebacterium glutamicum ATCC 21831 (part 1 of 2)
KEGG pathway cgj01110
Organism: Corynebacterium glutamicum ATCC 21831 (Prokaryotes > Bacteria > Actinomycetota > Corynebacterium)
Derived from the reference map by orthology, which does not show that the pathway is active here.
Class: Pathway map

Valine/isoleucine biosynthesis, pyruvate => valine / 2-oxobutanoate => isoleucine (module M00019, complete in this genome):
1) Pyruvate <=> (S)-2-Acetolactate. (S)-2-Acetolactate + CO2 <=> 2 Pyruvate (R00226, EC 2.2.1.6). Catalysed by acetolactate synthase I/II/III large subunit: AR0_06850; acetolactate synthase I/III small subunit: AR0_06855.
2) (S)-2-Acetolactate <=> 3-Hydroxy-3-methyl-2-oxobutanoic acid (R05071, EC 1.1.1.86). Catalysed by ketol-acid reductoisomerase: AR0_06860.
3) 3-Hydroxy-3-methyl-2-oxobutanoic acid <=> (R)-2,3-Dihydroxy-3-methylbutanoate. (R)-2,3-Dihydroxy-3-methylbutanoate + NADP+ <=> 3-Hydroxy-3-methyl-2-oxobutanoic acid + NADPH + H+ (R04440, EC 1.1.1.86). Catalysed by ketol-acid reductoisomerase: AR0_06860.
Alternative to steps 2-3: (S)-2-Acetolactate => (R)-2,3-Dihydroxy-3-methylbutanoate. (R)-2,3-Dihydroxy-3-methylbutanoate + NADP+ <=> (S)-2-Acetolactate + NADPH + H+ (R04439, EC 1.1.1.86). Catalysed by ketol-acid reductoisomerase: AR0_06860.
4) (R)-2,3-Dihydroxy-3-methylbutanoate <=> 3-Methyl-2-oxobutanoic acid. (R)-2,3-Dihydroxy-3-methylbutanoate <=> 3-Methyl-2-oxobutanoic acid + H2O (R04441, EC 4.2.1.9). Catalysed by dihydroxy-acid dehydratase: AR0_06835.
5) 3-Methyl-2-oxobutanoic acid <=> L-Valine. L-Valine + 2-Oxoglutarate <=> 3-Methyl-2-oxobutanoic acid + L-Glutamate (R01214, EC 2.6.1.42). Catalysed by branched-chain amino acid aminotransferase: AR0_10475.
6) New starting compound: 2-Oxobutanoate <=> (S)-2-Aceto-2-hydroxybutanoate. Pyruvate + 2-Oxobutanoate <=> (S)-2-Aceto-2-hydroxybutanoate + CO2 (R08648, EC 2.2.1.6). Catalysed by acetolactate synthase I/II/III large subunit: AR0_06850; acetolactate synthase I/III small subunit: AR0_06855.
7) (S)-2-Aceto-2-hydroxybutanoate <=> (R)-3-Hydroxy-3-methyl-2-oxopentanoate (R05069, EC 1.1.1.86). Catalysed by ketol-acid reductoisomerase: AR0_06860.
8) (R)-3-Hydroxy-3-methyl-2-oxopentanoate <=> (R)-2,3-Dihydroxy-3-methylpentanoate. (R)-2,3-Dihydroxy-3-methylpentanoate + NADP+ <=> (R)-3-Hydroxy-3-methyl-2-oxopentanoate + NADPH + H+ (R05068, EC 1.1.1.86). Catalysed by ketol-acid reductoisomerase: AR0_06860.
9) (R)-2,3-Dihydroxy-3-methylpentanoate <=> (S)-3-Methyl-2-oxopentanoic acid. (R)-2,3-Dihydroxy-3-methylpentanoate <=> (S)-3-Methyl-2-oxopentanoic acid + H2O (R05070, EC 4.2.1.9). Catalysed by dihydroxy-acid dehydratase: AR0_06835.
10) (S)-3-Methyl-2-oxopentanoic acid <=> L-Isoleucine. L-Isoleucine + 2-Oxoglutarate <=> (S)-3-Methyl-2-oxopentanoic acid + L-Glutamate (R02199, EC 2.6.1.42). Catalysed by branched-chain amino acid aminotransferase: AR0_10475.

Histidine biosynthesis, PRPP => histidine (module M00026, complete in this genome):
1) 5-Phospho-alpha-D-ribose 1-diphosphate <=> 1-(5-Phospho-D-ribosyl)-ATP. 1-(5-Phospho-D-ribosyl)-ATP + Diphosphate <=> ATP + 5-Phospho-alpha-D-ribose 1-diphosphate (R01071, EC 2.4.2.17). Catalysed by ATP phosphoribosyltransferase: AR0_08060.
2) 1-(5-Phospho-D-ribosyl)-ATP <=> Phosphoribosyl-AMP. 1-(5-Phospho-D-ribosyl)-ATP + H2O <=> Phosphoribosyl-AMP + Diphosphate (R04035, EC 3.6.1.31). Catalysed by phosphoribosyl-ATP pyrophosphohydrolase: hisE (AR0_08065).
3) Phosphoribosyl-AMP <=> 5-(5-Phospho-D-ribosylaminoformimino)-1-(5-phosphoribosyl)-imidazole-4-carboxamide. Phosphoribosyl-AMP + H2O <=> 5-(5-Phospho-D-ribosylaminoformimino)-1-(5-phosphoribosyl)-imidazole-4-carboxamide (R04037, EC 3.5.4.19). Catalysed by phosphoribosyl-AMP cyclohydrolase: AR0_09875.
4) 5-(5-Phospho-D-ribosylaminoformimino)-1-(5-phosphoribosyl)-imidazole-4-carboxamide <=> N-(5'-Phospho-D-1'-ribulosylformimino)-5-amino-1-(5''-phospho-D-ribosyl)-4-imidazolecarboxamide (R04640, EC 5.3.1.16). Catalysed by phosphoribosyl isomerase A: AR0_09890.
5) N-(5'-Phospho-D-1'-ribulosylformimino)-5-amino-1-(5''-phospho-D-ribosyl)-4-imidazolecarboxamide <=> D-erythro-1-(Imidazol-4-yl)glycerol 3-phosphate. N-(5'-Phospho-D-1'-ribulosylformimino)-5-amino-1-(5''-phospho-D-ribosyl)-4-imidazolecarboxamide + L-Glutamine <=> D-erythro-1-(Imidazol-4-yl)glycerol 3-phosphate + 1-(5'-Phosphoribosyl)-5-amino-4-imidazolecarboxamide + L-Glutamate (R04558, EC 4.3.2.10). Catalysed by imidazole glycerol-phosphate synthase subunit HisF: AR0_09880; imidazole glycerol-phosphate synthase subunit HisH: AR0_09955.
6) D-erythro-1-(Imidazol-4-yl)glycerol 3-phosphate <=> 3-(Imidazol-4-yl)-2-oxopropyl phosphate. D-erythro-1-(Imidazol-4-yl)glycerol 3-phosphate <=> 3-(Imidazol-4-yl)-2-oxopropyl phosphate + H2O (R03457, EC 4.2.1.19). Catalysed by imidazoleglycerol-phosphate dehydratase: AR0_09970.
7) 3-(Imidazol-4-yl)-2-oxopropyl phosphate <=> L-Histidinol phosphate. L-Histidinol phosphate + 2-Oxoglutarate <=> 3-(Imidazol-4-yl)-2-oxopropyl phosphate + L-Glutamate (R03243, EC 2.6.1.9). Catalysed by histidinol-phosphate aminotransferase: AR0_01390.
8) L-Histidinol phosphate <=> L-Histidinol. L-Histidinol phosphate + H2O <=> L-Histidinol + Orthophosphate (R03013, EC 3.1.3.15). Catalysed by histidinol-phosphatase: AR0_04535.
9) L-Histidinol <=> L-Histidinal. L-Histidinol + NAD+ <=> L-Histidinal + NADH + H+ (R03012, EC 1.1.1.23). Catalysed by histidinol dehydrogenase: AR0_09980.
10) L-Histidinal <=> L-Histidine. L-Histidinal + H2O + NAD+ <=> L-Histidine + NADH + H+ (R01163, EC 1.1.1.23). Catalysed by histidinol dehydrogenase: AR0_09980.

C5 isoprenoid biosynthesis, non-mevalonate pathway (module M00096, complete in this genome):
1) D-Glyceraldehyde 3-phosphate + Pyruvate <=> 1-Deoxy-D-xylulose 5-phosphate. Pyruvate + D-Glyceraldehyde 3-phosphate <=> 1-Deoxy-D-xylulose 5-phosphate + CO2 (R05636, EC 2.2.1.7). Catalysed by 1-deoxy-D-xylulose-5-phosphate synthase: AR0_08950.
2) 1-Deoxy-D-xylulose 5-phosphate <=> 2-C-Methyl-D-erythritol 4-phosphate. 2-C-Methyl-D-erythritol 4-phosphate + NADP+ <=> 1-Deoxy-D-xylulose 5-phosphate + NADPH + H+ (R05688, EC 1.1.1.267). Catalysed by 1-deoxy-D-xylulose-5-phosphate reductoisomerase: AR0_09515.
3) 2-C-Methyl-D-erythritol 4-phosphate <=> 4-(Cytidine 5'-diphospho)-2-C-methyl-D-erythritol. 2-C-Methyl-D-erythritol 4-phosphate + CTP <=> 4-(Cytidine 5'-diphospho)-2-C-methyl-D-erythritol + Diphosphate (R05633, EC 2.7.7.60). Catalysed by 2-C-methyl-D-erythritol 4-phosphate cytidylyltransferase: AR0_12905.
4) 4-(Cytidine 5'-diphospho)-2-C-methyl-D-erythritol <=> 2-Phospho-4-(cytidine 5'-diphospho)-2-C-methyl-D-erythritol. 4-(Cytidine 5'-diphospho)-2-C-methyl-D-erythritol + ATP <=> 2-Phospho-4-(cytidine 5'-diphospho)-2-C-methyl-D-erythritol + ADP (R05634, EC 2.7.1.148). Catalysed by 4-diphosphocytidyl-2-C-methyl-D-erythritol kinase: AR0_05110.
5) 2-Phospho-4-(cytidine 5'-diphospho)-2-C-methyl-D-erythritol <=> 2-C-Methyl-D-erythritol 2,4-cyclodiphosphate. 2-Phospho-4-(cytidine 5'-diphospho)-2-C-methyl-D-erythritol <=> 2-C-Methyl-D-erythritol 2,4-cyclodiphosphate + CMP (R05637, EC 4.6.1.12). Catalysed by 2-C-methyl-D-erythritol 2,4-cyclodiphosphate synthase: AR0_12900.
6) 2-C-Methyl-D-erythritol 2,4-cyclodiphosphate <=> 1-Hydroxy-2-methyl-2-butenyl 4-diphosphate. 2-C-Methyl-D-erythritol 2,4-cyclodiphosphate + 2 Reduced ferredoxin <=> 1-Hydroxy-2-methyl-2-butenyl 4-diphosphate + H2O + 2 Oxidized ferredoxin (R08689, EC 1.17.7.1). Catalysed by (E)-4-hydroxy-3-methylbut-2-enyl-diphosphate synthase: AR0_09505. Alternatively: 1-Hydroxy-2-methyl-2-butenyl 4-diphosphate + H2O + Oxidized flavodoxin <=> 2-C-Methyl-D-erythritol 2,4-cyclodiphosphate + Reduced flavodoxin (R10859, EC 1.17.7.3). Catalysed by (E)-4-hydroxy-3-methylbut-2-enyl-diphosphate synthase: AR0_09505.
7) 1-Hydroxy-2-methyl-2-butenyl 4-diphosphate <=> Isopentenyl diphosphate. 1-Hydroxy-2-methyl-2-butenyl 4-diphosphate + 2 Reduced ferredoxin + 2 H+ <=> Isopentenyl diphosphate + 2 Oxidized ferredoxin + H2O (R05884, EC 1.17.7.4). Catalysed by 4-hydroxy-3-methylbut-2-en-1-yl diphosphate reductase: AR0_05630.
8) Isopentenyl diphosphate <=> Dimethylallyl diphosphate (R01123, EC 5.3.3.2). Catalysed by isopentenyl-diphosphate Delta-isomerase: AR0_11025.

Shikimate pathway, phosphoenolpyruvate + erythrose-4P => chorismate (module M00022, complete in this genome):
1) Phosphoenolpyruvate + D-Erythrose 4-phosphate <=> 2-Dehydro-3-deoxy-D-arabino-heptonate 7-phosphate. Reaction R01826. No gene is listed for this step.
2) 2-Dehydro-3-deoxy-D-arabino-heptonate 7-phosphate <=> 3-Dehydroquinate. 2-Dehydro-3-deoxy-D-arabino-heptonate 7-phosphate <=> 3-Dehydroquinate + Orthophosphate (R03083, EC 4.2.3.4). Catalysed by 3-dehydroquinate synthase: AR0_08610.
3) 3-Dehydroquinate <=> 3-Dehydroshikimate. 3-Dehydroquinate <=> 3-Dehydroshikimate + H2O (R03084, EC 4.2.1.10). Catalysed by 3-dehydroquinate dehydratase II: AR0_02665.
4) 3-Dehydroshikimate <=> Shikimate. Shikimate + NADP+ <=> 3-Dehydroshikimate + NADPH + H+ (R02413, EC 1.1.1.25). Catalysed by shikimate dehydrogenase: AR0_06160.
5) Shikimate <=> Shikimate 3-phosphate. ATP + Shikimate <=> ADP + Shikimate 3-phosphate (R02412, EC 2.7.1.71). Catalysed by shikimate kinase: AR0_08615.
6) Shikimate 3-phosphate <=> 5-O-(1-Carboxyvinyl)-3-phosphoshikimate. Phosphoenolpyruvate + Shikimate 3-phosphate <=> Orthophosphate + 5-O-(1-Carboxyvinyl)-3-phosphoshikimate (R03460, EC 2.5.1.19). Catalysed by 3-phosphoshikimate 1-carboxyvinyltransferase: AR0_04390.
7) 5-O-(1-Carboxyvinyl)-3-phosphoshikimate <=> Chorismate. 5-O-(1-Carboxyvinyl)-3-phosphoshikimate <=> Chorismate + Orthophosphate (R01714, EC 4.2.3.5). Catalysed by chorismate synthase: AR0_08620.

Tryptophan biosynthesis, chorismate => tryptophan (module M00023, complete in this genome):
1) Chorismate <=> Anthranilate. Chorismate + Ammonia <=> Anthranilate + Pyruvate + H2O (R00985, EC 4.1.3.27). Catalysed by anthranilate synthase component I: AR0_14675; anthranilate synthase component II: AR0_14680. Alternatively: Chorismate + L-Glutamine <=> Anthranilate + Pyruvate + L-Glutamate (R00986, EC 4.1.3.27). Catalysed by anthranilate synthase component I: AR0_14675; anthranilate synthase component II: AR0_14680.
2) Anthranilate <=> N-(5-Phospho-D-ribosyl)anthranilate. N-(5-Phospho-D-ribosyl)anthranilate + Diphosphate <=> Anthranilate + 5-Phospho-alpha-D-ribose 1-diphosphate (R01073, EC 2.4.2.18). Catalysed by anthranilate phosphoribosyltransferase: AR0_14685.
3) N-(5-Phospho-D-ribosyl)anthranilate <=> 1-(2-Carboxyphenylamino)-1-deoxy-D-ribulose 5-phosphate (R03509, EC 5.3.1.24). Catalysed by indole-3-glycerol phosphate synthase / phosphoribosylanthranilate isomerase: AR0_14690; phosphoribosyl isomerase A: AR0_09890.
4) 1-(2-Carboxyphenylamino)-1-deoxy-D-ribulose 5-phosphate <=> Indoleglycerol phosphate. 1-(2-Carboxyphenylamino)-1-deoxy-D-ribulose 5-phosphate <=> Indoleglycerol phosphate + CO2 + H2O (R03508, EC 4.1.1.48). Catalysed by indole-3-glycerol phosphate synthase: AR0_09865; indole-3-glycerol phosphate synthase / phosphoribosylanthranilate isomerase: AR0_14690.
5) Indoleglycerol phosphate <=> L-Tryptophan. L-Serine + Indoleglycerol phosphate <=> L-Tryptophan + D-Glyceraldehyde 3-phosphate + H2O (R02722, EC 4.2.1.20). Catalysed by tryptophan synthase alpha chain: AR0_14700; tryptophan synthase beta chain: AR0_14695.

Glyoxylate cycle (module M00012, complete in this genome):
1) Acetyl-CoA + Oxaloacetate <=> Citrate. Citrate + CoA <=> Acetyl-CoA + H2O + Oxaloacetate (R00351, EC 2.3.3.1, 2.3.3.5). Catalysed by citrate synthase: AR0_04700; 2-methylcitrate synthase: AR0_03885, AR0_04070.
2) Citrate <=> cis-Aconitate. Citrate <=> cis-Aconitate + H2O (R01325, EC 4.2.1.3). Catalysed by aconitate hydratase A / 2-methylisocitrate dehydratase: acnA (AR0_08240).
3) cis-Aconitate <=> Isocitrate. Isocitrate <=> cis-Aconitate + H2O (R01900, EC 4.2.1.3). Catalysed by aconitate hydratase A / 2-methylisocitrate dehydratase: acnA.
4) Isocitrate <=> Glyoxylate. Isocitrate <=> Succinate + Glyoxylate (R00479, EC 4.1.3.1). Catalysed by isocitrate/methylisocitrate lyase: AR0_11155.
5) Acetyl-CoA + Glyoxylate <=> (S)-Malate. (S)-Malate + CoA <=> Acetyl-CoA + H2O + Glyoxylate (R00472, EC 2.3.3.9). Catalysed by malate synthase: AR0_11150.
6) (S)-Malate <=> Oxaloacetate. (S)-Malate + NAD+ <=> Oxaloacetate + NADH + H+ (R00342, EC 1.1.1.37). Catalysed by malate dehydrogenase: AR0_11395.

Threonine biosynthesis, aspartate => homoserine => threonine (module M00018, complete in this genome):
1) L-Aspartate <=> 4-Phospho-L-aspartate. ATP + L-Aspartate <=> ADP + 4-Phospho-L-aspartate (R00480, EC 2.7.2.4). Catalysed by aspartate kinase: AR0_01550.
2) 4-Phospho-L-aspartate <=> L-Aspartate 4-semialdehyde. L-Aspartate 4-semialdehyde + Orthophosphate + NADP+ <=> 4-Phospho-L-aspartate + NADPH + H+ (R02291, EC 1.2.1.11). Catalysed by aspartate-semialdehyde dehydrogenase: AR0_01555.
3) L-Aspartate 4-semialdehyde <=> L-Homoserine. L-Homoserine + NAD+ <=> L-Aspartate 4-semialdehyde + NADH + H+ (R01773, EC 1.1.1.3). Catalysed by homoserine dehydrogenase: AR0_06425. Alternatively: L-Homoserine + NADP+ <=> L-Aspartate 4-semialdehyde + NADPH + H+ (R01775, EC 1.1.1.3). Catalysed by homoserine dehydrogenase: AR0_06425.
4) L-Homoserine <=> O-Phospho-L-homoserine. ATP + L-Homoserine <=> ADP + O-Phospho-L-homoserine (R01771, EC 2.7.1.39). Catalysed by homoserine kinase: AR0_06430.
5) O-Phospho-L-homoserine <=> L-Threonine. O-Phospho-L-homoserine + H2O <=> L-Threonine + Orthophosphate (R01466, EC 4.2.3.1). Catalysed by threonine synthase: AR0_10595.

Pantothenate biosynthesis, valine/L-aspartate => pantothenate (module M00119, complete in this genome):
1) L-Valine <=> 3-Methyl-2-oxobutanoic acid. Reaction R01214 (AR0_10475), as in step 5 of module M00019.
2) 3-Methyl-2-oxobutanoic acid <=> 2-Dehydropantoate. 5,10-Methylenetetrahydrofolate + 3-Methyl-2-oxobutanoic acid + H2O <=> Tetrahydrofolate + 2-Dehydropantoate (R01226, EC 2.1.2.11). Catalysed by 3-methyl-2-oxobutanoate hydroxymethyltransferase: AR0_00870.
3) 2-Dehydropantoate <=> (R)-Pantoate. (R)-Pantoate + NADP+ <=> 2-Dehydropantoate + NADPH + H+ (R02472, EC 1.1.1.169). Catalysed by 2-dehydropantoate 2-reductase: AR0_05945.
4) New starting compound: L-Aspartate <=> beta-Alanine. L-Aspartate <=> beta-Alanine + CO2 (R00489, EC 4.1.1.11). Catalysed by aspartate 1-decarboxylase: AR0_00970.
5) (R)-Pantoate + beta-Alanine <=> Pantothenate. ATP + (R)-Pantoate + beta-Alanine <=> AMP + Diphosphate + Pantothenate (R02473, EC 6.3.2.1). Catalysed by pantoate--beta-alanine ligase: AR0_00865, AR0_13035.

Leucine biosynthesis, 2-oxoisovalerate => 2-oxoisocaproate (module M00432, complete in this genome):
1) 3-Methyl-2-oxobutanoic acid + Acetyl-CoA <=> alpha-Isopropylmalate. alpha-Isopropylmalate + CoA <=> Acetyl-CoA + 3-Methyl-2-oxobutanoic acid + H2O (R01213, EC 2.3.3.13). Catalysed by 2-isopropylmalate synthase: AR0_01540.
2) alpha-Isopropylmalate <=> (2R,3S)-3-Isopropylmalate. alpha-Isopropylmalate <=> 2-Isopropylmaleate + H2O (R03968, EC 4.2.1.33). Catalysed by 3-isopropylmalate/(R)-2-methylmalate dehydratase large subunit: AR0_07080; 3-isopropylmalate/(R)-2-methylmalate dehydratase small subunit: AR0_07085. Then: (2R,3S)-3-Isopropylmalate <=> 2-Isopropylmaleate + H2O (R04001, EC 4.2.1.33). Catalysed by 3-isopropylmalate/(R)-2-methylmalate dehydratase large subunit: AR0_07080; 3-isopropylmalate/(R)-2-methylmalate dehydratase small subunit: AR0_07085.
3) (2R,3S)-3-Isopropylmalate => 4-Methyl-2-oxopentanoate. (2R,3S)-3-Isopropylmalate + NAD+ <=> (2S)-2-Isopropyl-3-oxosuccinate + NADH + H+ (R04426, EC 1.1.1.85). Catalysed by 3-isopropylmalate dehydrogenase: AR0_06910. Then: 4-Methyl-2-oxopentanoate + CO2 <=> (2S)-2-Isopropyl-3-oxosuccinate (R01652). Non-enzymatic.

dTDP-L-Rha biosynthesis, Glc-1P => dTDP-L-Rha (module M00793, complete in this genome):
1) D-Glucose 1-phosphate <=> dTDP-glucose. dTTP + D-Glucose 1-phosphate <=> Diphosphate + dTDP-glucose (R02328, EC 2.7.7.24). Catalysed by glucose-1-phosphate thymidylyltransferase: AR0_02030.
2) dTDP-glucose <=> dTDP-4-oxo-6-deoxy-D-glucose. dTDP-glucose <=> dTDP-4-oxo-6-deoxy-D-glucose + H2O (R06513, EC 4.2.1.46). Catalysed by dTDP-glucose 4,6-dehydratase: AR0_02040.
3) dTDP-4-oxo-6-deoxy-D-glucose <=> dTDP-4-dehydro-beta-L-rhamnose (R06514, EC 5.1.3.13). Catalysed by dTDP-4-dehydrorhamnose 3,5-epimerase/reductase: AR0_02035.
4) dTDP-4-dehydro-beta-L-rhamnose <=> dTDP-L-rhamnose. dTDP-L-rhamnose + NADP+ <=> dTDP-4-dehydro-beta-L-rhamnose + NADPH + H+ (R02777, EC 1.1.1.133). Catalysed by dTDP-4-dehydrorhamnose 3,5-epimerase/reductase: AR0_02035.

C10-C20 isoprenoid biosynthesis, bacteria (module M00364, complete in this genome):
1) Dimethylallyl diphosphate + Isopentenyl diphosphate <=> Geranyl diphosphate. Dimethylallyl diphosphate + Isopentenyl diphosphate <=> Diphosphate + Geranyl diphosphate (R01658, EC 2.5.1.1). Catalysed by geranylgeranyl diphosphate synthase, type I: AR0_10320; geranylgeranyl diphosphate synthase, type II: AR0_03730.
2) Geranyl diphosphate + Isopentenyl diphosphate <=> trans,trans-Farnesyl diphosphate. Geranyl diphosphate + Isopentenyl diphosphate <=> Diphosphate + trans,trans-Farnesyl diphosphate (R02003, EC 2.5.1.10). Catalysed by geranylgeranyl diphosphate synthase, type I: AR0_10320; geranylgeranyl diphosphate synthase, type II: AR0_03730.
3) trans,trans-Farnesyl diphosphate + Isopentenyl diphosphate <=> Geranylgeranyl diphosphate. trans,trans-Farnesyl diphosphate + Isopentenyl diphosphate <=> Diphosphate + Geranylgeranyl diphosphate (R02061, EC 2.5.1.29). Catalysed by geranylgeranyl diphosphate synthase, type I: AR0_10320; geranylgeranyl diphosphate synthase, type II: AR0_03730.

Cysteine biosynthesis, serine => cysteine (module M00021, complete in this genome):
1) L-Serine <=> O-Acetyl-L-serine. L-Serine + Acetyl-CoA <=> O-Acetyl-L-serine + CoA (R00586, EC 2.3.1.30). Catalysed by serine O-acetyltransferase: AR0_02180, AR0_12305.
2) O-Acetyl-L-serine + Hydrogen sulfide <=> L-Cysteine. O-Acetyl-L-serine + Hydrogen sulfide <=> L-Cysteine + Acetate (R00897, EC 2.5.1.47). Catalysed by cysteine synthase: AR0_12300.

Riboflavin biosynthesis, plants and bacteria, GTP => riboflavin/FMN/FAD (module M00125, partly present):
1) GTP <=> 2,5-Diamino-6-(5-phospho-D-ribosylamino)pyrimidin-4(3H)-one. GTP + 4 H2O <=> Formate + 2,5-Diamino-6-(5-phospho-D-ribosylamino)pyrimidin-4(3H)-one + 2 Orthophosphate (R00425, EC 3.5.4.25). Catalysed by 3,4-dihydroxy 2-butanone 4-phosphate synthase / GTP cyclohydrolase II: AR0_08480.
2) 2,5-Diamino-6-(5-phospho-D-ribosylamino)pyrimidin-4(3H)-one <=> 5-Amino-6-(5'-phosphoribosylamino)uracil. 2,5-Diamino-6-(5-phospho-D-ribosylamino)pyrimidin-4(3H)-one + H2O <=> 5-Amino-6-(5'-phosphoribosylamino)uracil + Ammonia (R03459, EC 3.5.4.26). Catalysed by diaminohydroxyphosphoribosylaminopyrimidine deaminase / 5-amino-6-(5-phosphoribosylamino)uracil reductase: AR0_08490.
3) 5-Amino-6-(5'-phosphoribosylamino)uracil <=> 5-Amino-6-(5'-phospho-D-ribitylamino)uracil. 5-Amino-6-(5'-phospho-D-ribitylamino)uracil + NADP+ <=> 5-Amino-6-(5'-phosphoribosylamino)uracil + NADPH + H+ (R03458, EC 1.1.1.193). Catalysed by diaminohydroxyphosphoribosylaminopyrimidine deaminase / 5-amino-6-(5-phosphoribosylamino)uracil reductase: AR0_08490.
4) 5-Amino-6-(5'-phospho-D-ribitylamino)uracil <=> 5-Amino-6-(1-D-ribitylamino)uracil. Reaction R07280. No gene is listed for this step.
5) New starting compound: D-Ribulose 5-phosphate <=> L-3,4-Dihydroxybutan-2-one 4-phosphate. D-Ribulose 5-phosphate <=> L-3,4-Dihydroxybutan-2-one 4-phosphate + Formate (R07281, EC 4.1.99.12). Catalysed by 3,4-dihydroxy 2-butanone 4-phosphate synthase / GTP cyclohydrolase II: AR0_08480.
6) 5-Amino-6-(1-D-ribitylamino)uracil + L-3,4-Dihydroxybutan-2-one 4-phosphate <=> 6,7-Dimethyl-8-(D-ribityl)lumazine. 5-Amino-6-(1-D-ribitylamino)uracil + L-3,4-Dihydroxybutan-2-one 4-phosphate <=> 6,7-Dimethyl-8-(D-ribityl)lumazine + 2 H2O + Orthophosphate (R04457, EC 2.5.1.78). Catalysed by 6,7-dimethyl-8-ribityllumazine synthase: AR0_08475.
7) 6,7-Dimethyl-8-(D-ribityl)lumazine <=> Riboflavin. 2 6,7-Dimethyl-8-(D-ribityl)lumazine <=> Riboflavin + 5-Amino-6-(1-D-ribitylamino)uracil (R00066, EC 2.5.1.9). Catalysed by riboflavin synthase: AR0_08485.
8) Riboflavin <=> FMN. ATP + Riboflavin <=> ADP + FMN (R00549, EC 2.7.1.26). Catalysed by riboflavin kinase / FMN adenylyltransferase: AR0_09330.
9) FMN <=> FAD. ATP + FMN <=> Diphosphate + FAD (R00161, EC 2.7.7.2). Catalysed by riboflavin kinase / FMN adenylyltransferase: AR0_09330.

Heme biosynthesis, plants and bacteria, glutamate => heme (module M00121, partly present):
1) L-Glutamate <=> L-Glutamyl-tRNA(Glu). Reaction R05578. No gene is listed for this step.
2) L-Glutamyl-tRNA(Glu) <=> (S)-4-Amino-5-oxopentanoate. L-Glutamyl-tRNA(Glu) + NADPH + H+ <=> (S)-4-Amino-5-oxopentanoate + tRNA(Glu) + NADP+ (R04109, EC 1.2.1.70). Catalysed by glutamyl-tRNA reductase: AR0_02635.
3) (S)-4-Amino-5-oxopentanoate <=> 5-Aminolevulinate. 5-Aminolevulinate <=> (S)-4-Amino-5-oxopentanoate (R02272, EC 5.4.3.8). Catalysed by glutamate-1-semialdehyde 2,1-aminomutase: AR0_02735.
4) 5-Aminolevulinate <=> Porphobilinogen. 2 5-Aminolevulinate <=> Porphobilinogen + 2 H2O (R00036, EC 4.2.1.24). Catalysed by porphobilinogen synthase: AR0_02705.
5) Porphobilinogen <=> Hydroxymethylbilane. 4 Porphobilinogen + H2O <=> Hydroxymethylbilane + 4 Ammonia (R00084, EC 2.5.1.61). Catalysed by hydroxymethylbilane synthase: AR0_02640.
6) Hydroxymethylbilane <=> Uroporphyrinogen III. Hydroxymethylbilane <=> Uroporphyrinogen III + H2O (R03165, EC 4.2.1.75). Catalysed by uroporphyrinogen III methyltransferase / synthase: AR0_02695.
7) Uroporphyrinogen III <=> Coproporphyrinogen III. Uroporphyrinogen III <=> Coproporphyrinogen III + 4 CO2 (R03197, EC 4.1.1.37). Catalysed by uroporphyrinogen decarboxylase: AR0_02725.
8) Coproporphyrinogen III <=> Protoporphyrinogen IX. Reaction R03220 or R06895. No gene is listed for this step.
9) Protoporphyrinogen IX <=> Protoporphyrin. Protoporphyrinogen IX + 3 Oxygen <=> Protoporphyrin + 3 Hydrogen peroxide (R03222, EC 1.3.3.4). Catalysed by protoporphyrinogen/coproporphyrinogen III oxidase: AR0_02730.
10) Protoporphyrin <=> Heme. Protoporphyrin + Fe2+ <=> Heme + 2 H+ (R00310, EC 4.98.1.1). Catalysed by protoporphyrin/coproporphyrin ferrochelatase: AR0_08225.

Menaquinone biosynthesis, chorismate (+ polyprenyl-PP) => menaquinol (module M00116, partly present):
1) Chorismate <=> Isochorismate (R01717, EC 5.4.4.2). Catalysed by isochorismate synthase: AR0_06940.
2) Isochorismate <=> 2-Succinyl-5-enolpyruvyl-6-hydroxy-3-cyclohexene-1-carboxylate. Isochorismate + 2-Oxoglutarate <=> 2-Succinyl-5-enolpyruvyl-6-hydroxy-3-cyclohexene-1-carboxylate + CO2 (R08165, EC 2.2.1.9). Catalysed by 2-succinyl-5-enolpyruvyl-6-hydroxy-3-cyclohexene-1-carboxylate synthase: AR0_02885.
3) 2-Succinyl-5-enolpyruvyl-6-hydroxy-3-cyclohexene-1-carboxylate <=> (1R,6R)-6-Hydroxy-2-succinylcyclohexa-2,4-diene-1-carboxylate. Reaction R08166. No gene is listed for this step.
4) (1R,6R)-6-Hydroxy-2-succinylcyclohexa-2,4-diene-1-carboxylate <=> 2-Succinylbenzoate. 2-Succinylbenzoate + H2O <=> (1R,6R)-6-Hydroxy-2-succinylcyclohexa-2,4-diene-1-carboxylate (R04031, EC 4.2.1.113). Catalysed by o-succinylbenzoate synthase: AR0_02880.
5) 2-Succinylbenzoate <=> 2-Succinylbenzoyl-CoA. ATP + 2-Succinylbenzoate + CoA <=> AMP + Diphosphate + 2-Succinylbenzoyl-CoA (R04030, EC 6.2.1.26). Catalysed by o-succinylbenzoate---CoA ligase: AR0_02800.
6) 2-Succinylbenzoyl-CoA <=> 1,4-Dihydroxy-2-naphthoyl-CoA. 2-Succinylbenzoyl-CoA <=> 1,4-Dihydroxy-2-naphthoyl-CoA + H2O (R07263, EC 4.1.3.36). Catalysed by naphthoate synthase: AR0_02865.
7) 1,4-Dihydroxy-2-naphthoyl-CoA <=> 1,4-Dihydroxy-2-naphthoate. Reaction R07262. No gene is listed for this step.
8) 1,4-Dihydroxy-2-naphthoate + all-trans-Polyprenyl diphosphate <=> Demethylmenaquinol. all-trans-Polyprenyl diphosphate + 1,4-Dihydroxy-2-naphthoate <=> Demethylmenaquinol + Diphosphate + CO2 (R10757, EC 2.5.1.74). Catalysed by 1,4-dihydroxy-2-naphthoate polyprenyltransferase: AR0_02790.
9) Demethylmenaquinol <=> Menaquinol. Demethylmenaquinol + S-Adenosyl-L-methionine <=> Menaquinol + S-Adenosyl-L-homocysteine (R09736, EC 2.1.1.163). Catalysed by demethylmenaquinone methyltransferase / 2-methoxy-6-polyprenyl-1,4-benzoquinol methylase: AR0_02905.

Lysine biosynthesis, DAP aminotransferase pathway, aspartate => lysine (module M00527, partly present):
1) L-Aspartate <=> 4-Phospho-L-aspartate. Reaction R00480 (AR0_01550), as in step 1 of module M00018.
2) 4-Phospho-L-aspartate <=> L-Aspartate 4-semialdehyde. Reaction R02291 (AR0_01555), as in step 2 of module M00018.
3) L-Aspartate 4-semialdehyde <=> (2S,4S)-4-Hydroxy-2,3,4,5-tetrahydrodipicolinate. Reaction R10147. No gene is listed for this step.
4) (2S,4S)-4-Hydroxy-2,3,4,5-tetrahydrodipicolinate <=> 2,3,4,5-Tetrahydrodipicolinate. 2,3,4,5-Tetrahydrodipicolinate + NAD+ + H2O <=> (2S,4S)-4-Hydroxy-2,3,4,5-tetrahydrodipicolinate + NADH + H+ (R04198, EC 1.17.1.8). Catalysed by 4-hydroxy-tetrahydrodipicolinate reductase: AR0_09305. Alternatively: 2,3,4,5-Tetrahydrodipicolinate + NADP+ + H2O <=> (2S,4S)-4-Hydroxy-2,3,4,5-tetrahydrodipicolinate + NADPH + H+ (R04199, EC 1.17.1.8). Catalysed by 4-hydroxy-tetrahydrodipicolinate reductase: AR0_09305.
5) 2,3,4,5-Tetrahydrodipicolinate <=> LL-2,6-Diaminoheptanedioate. Reaction R07613. No gene is listed for this step.
6) LL-2,6-Diaminoheptanedioate <=> meso-2,6-Diaminoheptanedioate (R02735, EC 5.1.1.7). Catalysed by diaminopimelate epimerase: AR0_09160.
7) meso-2,6-Diaminoheptanedioate <=> L-Lysine. meso-2,6-Diaminoheptanedioate <=> L-Lysine + CO2 (R00451, EC 4.1.1.20). Catalysed by diaminopimelate decarboxylase: AR0_06400.

Trehalose biosynthesis, D-glucose-1P => trehalose (module M00565, partly present):
1) D-Glucose 1-phosphate <=> ADP-glucose. ATP + D-Glucose 1-phosphate <=> Diphosphate + ADP-glucose (R00948, EC 2.7.7.27). Catalysed by glucose-1-phosphate adenylyltransferase: AR0_06090.
2) ADP-glucose <=> Amylose. Reaction R02421. No gene is listed for this step.
3) Amylose <=> Starch (R02110, EC 2.4.1.18). Catalysed by 1,4-alpha-glucan branching enzyme: AR0_06620.
4) Starch <=> Maltodextrin. Starch + n H2O <=> (n+1) Maltodextrin (R11261, EC 3.2.1.68). Catalysed by isoamylase: AR0_10005.
5) Maltodextrin <=> 1-alpha-D-[(1->4)-alpha-D-Glucosyl](n-1)-alpha-D-glucopyranoside (R01824, EC 5.4.99.15). Catalysed by (1->4)-alpha-D-glucan 1-alpha-D-glucosylmutase: AR0_10060.
6) 1-alpha-D-[(1->4)-alpha-D-Glucosyl](n-1)-alpha-D-glucopyranoside <=> alpha,alpha-Trehalose. 1-alpha-D-[(1->4)-alpha-D-Glucosyl](n-1)-alpha-D-glucopyranoside + H2O <=> alpha,alpha-Trehalose + Maltodextrin (R11256, EC 3.2.1.141). Catalysed by maltooligosyltrehalose trehalohydrolase: AR0_10105.

Ornithine-ammonia cycle (module M00978, partly present):
1) Ammonia <=> L-Glutamine. ATP + L-Glutamate + Ammonia <=> ADP + Orthophosphate + L-Glutamine (R00253, EC 6.3.1.2). Catalysed by glutamine synthetase: AR0_10530, AR0_10630.
2) L-Glutamine <=> Carbamoyl phosphate. 2 ATP + L-Glutamine + HCO3- + H2O <=> 2 ADP + Orthophosphate + L-Glutamate + Carbamoyl phosphate (R00575, EC 6.3.5.5). Catalysed by carbamoyl-phosphate synthase large subunit: carB (AR0_08550); carbamoyl-phosphate synthase small subunit: AR0_08555.
3) Carbamoyl phosphate <=> L-Citrulline. Carbamoyl phosphate + L-Ornithine <=> Orthophosphate + L-Citrulline (R01398, EC 2.1.3.3). Catalysed by ornithine carbamoyltransferase: AR0_07515.
4) L-Citrulline <=> N-(L-Arginino)succinate. ATP + L-Citrulline + L-Aspartate <=> AMP + Diphosphate + N-(L-Arginino)succinate (R01954, EC 6.3.4.5). Catalysed by argininosuccinate synthase: AR0_07525.
5) N-(L-Arginino)succinate <=> L-Arginine. N-(L-Arginino)succinate <=> Fumarate + L-Arginine (R01086, EC 4.3.2.1). Catalysed by argininosuccinate lyase: AR0_07530.
6) L-Arginine <=> CO2 + Ammonia. Reaction R13308. No gene is listed for this step.

Phenylalanine biosynthesis, chorismate => phenylpyruvate => phenylalanine (module M00024, partly present):
1) Chorismate <=> Prephenate (R01715, EC 5.4.99.5). Catalysed by chorismate mutase: AR0_04830.
2) Prephenate <=> Phenylpyruvate. Prephenate <=> Phenylpyruvate + H2O + CO2 (R01373, EC 4.2.1.51). Catalysed by prephenate dehydratase: AR0_14075.
3) Phenylpyruvate <=> L-Phenylalanine. L-Phenylalanine + 2-Oxoglutarate <=> Phenylpyruvate + L-Glutamate (R00694, EC 2.6.1.9). Catalysed by histidinol-phosphate aminotransferase: AR0_01390.

Further reactions:
Geranylgeranyl diphosphate <=> Prephytoene diphosphate. 2 Geranylgeranyl diphosphate <=> Diphosphate + Prephytoene diphosphate (R02065, EC 2.5.1.32). Catalysed by 15-cis-phytoene synthase: AR0_11655.
Prephytoene diphosphate <=> 15-cis-Phytoene. Prephytoene diphosphate <=> Diphosphate + 15-cis-Phytoene (R04218, EC 2.5.1.32). Catalysed by 15-cis-phytoene synthase: AR0_11655.
Acetyl-CoA <=> Acetoacetyl-CoA. 2 Acetyl-CoA <=> CoA + Acetoacetyl-CoA (R00238, EC 2.3.1.9). Catalysed by acetyl-CoA C-acetyltransferase: AR0_06325, AR0_11455.
2-Phosphoglycolate <=> Glycolate. 2-Phosphoglycolate + H2O <=> Glycolate + Orthophosphate (R01334, EC 3.1.3.18). Catalysed by phosphoglycolate phosphatase: AR0_10680.
Hydrogen peroxide <=> Oxygen. 2 Hydrogen peroxide <=> Oxygen + 2 H2O (R00009, EC 1.11.1.6). Catalysed by catalase: AR0_01570.
Glycine <=> L-Serine. 5,10-Methylenetetrahydrofolate + Glycine + H2O <=> Tetrahydrofolate + L-Serine (R00945, EC 2.1.2.1). Catalysed by glycine hydroxymethyltransferase: AR0_05490.
Glycine <=> Ammonia. Glycine + Tetrahydrofolate + NAD+ <=> 5,10-Methylenetetrahydrofolate + Ammonia + CO2 + NADH + H+ (R01221, EC 1.4.1.27). Catalysed by dihydrolipoyl dehydrogenase: AR0_02365.
2-Methoxy-6-all-trans-polyprenyl-1,4-benzoquinol <=> 5-Methoxy-2-methyl-3-(all-trans-polyprenyl)benzene-1,4-diol. S-Adenosyl-L-methionine + 2-Methoxy-6-all-trans-polyprenyl-1,4-benzoquinol <=> S-Adenosyl-L-homocysteine + 5-Methoxy-2-methyl-3-(all-trans-polyprenyl)benzene-1,4-diol (R09737, EC 2.1.1.201). Catalysed by demethylmenaquinone methyltransferase / 2-methoxy-6-polyprenyl-1,4-benzoquinol methylase: AR0_02905.
D-Fructose 6-phosphate <=> D-Mannose 6-phosphate. D-Mannose 6-phosphate <=> D-Fructose 6-phosphate (R00772, EC 5.3.1.8). Catalysed by mannose-6-phosphate isomerase: AR0_02295.
D-Mannose 6-phosphate <=> D-Mannose 1-phosphate (R01818, EC 5.4.2.8). Catalysed by phosphomannomutase: manB (AR0_02210), AR0_04020, manB (AR0_04305).
D-Mannose 1-phosphate <=> GDP-mannose. GTP + D-Mannose 1-phosphate <=> Diphosphate + GDP-mannose (R00885, EC 2.7.7.13). Catalysed by mannose-1-phosphate guanylyltransferase: AR0_04285.
Uroporphyrinogen III <=> Precorrin 2. 2 S-Adenosyl-L-methionine + Uroporphyrinogen III <=> 2 S-Adenosyl-L-homocysteine + Precorrin 2 (R03194, EC 2.1.1.107). Catalysed by uroporphyrinogen III methyltransferase / synthase: AR0_02695.
Anthraniloyl-CoA <=> 2-Methylquinolin-4-ol. Anthraniloyl-CoA + 2 Malonyl-CoA <=> 2-Methylquinolin-4-ol + 3 CO2 + 3 CoA (R12049, EC 2.3.1.-). Catalysed by acyl carrier protein: AR0_10740.
Indoleglycerol phosphate <=> Indole. Indoleglycerol phosphate <=> Indole + D-Glyceraldehyde 3-phosphate (R02340, EC 4.2.1.20). Catalysed by tryptophan synthase alpha chain: AR0_14700; tryptophan synthase beta chain: AR0_14695.
L-Methionine <=> S-Adenosyl-L-methionine. Orthophosphate + Diphosphate + S-Adenosyl-L-methionine <=> ATP + L-Methionine + H2O (R00177, EC 2.5.1.6). Catalysed by S-adenosylmethionine synthetase: AR0_08520.
Fe-coproporphyrin III <=> Heme. Fe-coproporphyrin III + 2 Hydrogen peroxide <=> Heme + 2 CO2 + 4 H2O (R11522, EC 1.3.98.5). Catalysed by hydrogen peroxide-dependent heme synthase: AR0_08935.
L-Arogenate <=> L-Phenylalanine. L-Arogenate <=> L-Phenylalanine + H2O + CO2 (R00691, EC 4.2.1.51). Catalysed by prephenate dehydratase: AR0_14075.
3-Dehydroshikimate <=> 3,4-Dihydroxybenzoate. 3-Dehydroshikimate <=> 3,4-Dihydroxybenzoate + H2O (R01627, EC 4.2.1.118). Catalysed by 3-dehydroshikimate dehydratase: AR0_02660.
trans,trans-Farnesyl diphosphate <=> di-trans,poly-cis-Undecaprenyl diphosphate. trans,trans-Farnesyl diphosphate + 8 Isopentenyl diphosphate <=> di-trans,poly-cis-Undecaprenyl diphosphate + 8 Diphosphate (R06447, EC 2.5.1.31). Catalysed by undecaprenyl diphosphate synthase: AR0_10915.
Acetyl-CoA <=> Malonyl-CoA. ATP + Acetyl-CoA + HCO3- <=> ADP + Orthophosphate + Malonyl-CoA (R00742, EC 6.4.1.2). Catalysed by acetyl-CoA/propionyl-CoA/long-chain acyl-CoA carboxylase, biotin carboxylase, biotin carboxyl carrier protein: AR0_04090.
Acetaldehyde <=> Acetate. Acetaldehyde + NAD+ + H2O <=> Acetate + NADH + H+ (R00710, EC 1.2.1.3). Catalysed by aldehyde dehydrogenase (NAD+): AR0_03350, AR0_12945.
Acetaldehyde <=> Acetate. Acetaldehyde + NADP+ + H2O <=> Acetate + NADPH + H+ (R00711, EC 1.2.1.-). Catalysed by aldehyde dehydrogenase: AR0_13540.
Malonyl-CoA <=> Dodecanoyl-[acyl-carrier protein]. Malonyl-CoA + Acetyl-CoA <=> Dodecanoyl-[acyl-carrier protein] (R11671). Catalysed by 3-oxoacyl-[acyl-carrier protein] reductase: fabG (AR0_04180).
Pyruvate <=> Phosphoenolpyruvate. ATP + Pyruvate + H2O <=> AMP + Phosphoenolpyruvate + Orthophosphate (R00199, EC 2.7.9.2). Catalysed by pyruvate, water dikinase: AR0_03375, AR0_03380.
Pyruvate <=> Phosphoenolpyruvate. ATP + Pyruvate <=> ADP + Phosphoenolpyruvate (R00200, EC 2.7.1.40). Catalysed by pyruvate kinase: AR0_09855, AR0_14135.
